# beta-Lactam resistance - Mycobacterium canettii CIPT 140010059
KEGG pathway mce01501
Organism: Mycobacterium canettii CIPT 140010059 (Prokaryotes > Bacteria > Actinomycetota > Mycobacterium)
Genes are placed on KEGG's reference pathway by orthology. The organism may not use every step.
Only part of this genome's gene assignments is listed here.
Class: Human Diseases > Drug resistance: antimicrobial

The beta-lactam antibiotics are the most widely used group of antibiotics, which exert their effect by interfering with the structural crosslinking of peptidoglycans in bacterial cell walls. Over the past decades, a rapid increase in the number of beta-lactam-resistant clinical isolates is observed. Bacterial resistance to beta-lactam antibiotics can be achieved by any of the following strategies: producing inactivating enzymes called beta-lactamases, altering the beta-lactam targets of penicillin-binding proteins (PBPs), reducing transport of beta-lactams into the periplasmic space via changes in porins, and using the mechanisms for exclusion of beta-lactams by way of efflux pumps. Resistance may result from intrinsic properties of organisms, through gene mutations, and through plasmid- and transposon-specified genes.

Interactions and regulation (reference wiring, genes placed by orthology)
Key: -> activation, -| inhibition, => induced expression, =| repressed expression, --- binding, -+- dissociation, ..> indirect effect, -/- lost interaction, ... state change.
blaC -| beta-Lactam antibiotics
beta-Lactam antibiotics -| pbpB
beta-Lactam antibiotics -> dppA group (dppA, dppB, dppC, dppD) (indirect effect)
dppA group -> lpqI (indirect effect)
lpqI -| MCAN_18611 [blaI] (indirect effect)
MCAN_18611 [blaI] =| blaC

Genes
lpqI (MCAN_02441): putative conserved lipoprotein LPQI [K01207; EC 3.2.1.52]
MCAN_18611: putative transcriptional regulatory protein [K02171]
pbpB (MCAN_21871): putative penicillin-binding membrane protein pbpB [K03587; EC 3.4.16.4]
dppD (MCAN_36831): oligopeptide transport system ATP-binding protein [K10823, K15583]
dppA (MCAN_36861): oligopeptide transport system substrate-binding protein [K15580]
dppB (MCAN_36851): oligopeptide transport system permease protein [K15581]
dppC (MCAN_36841): oligopeptide transport system permease protein [K15582]
blaC (MCAN_20911): class A beta-lactamase BLAC [K17836; EC 3.5.2.6]

Modules complete in this genome
beta-Lactam resistance, Bla system (M00627)
